Pathway: Metabolic pathways - Pseudomonas fortuita (part 2 of 10)
KEGG pathway pfou01100
Organism: Pseudomonas fortuita (Prokaryotes > Bacteria > other Gammaproteobacteria > Pseudomonas)
Projected from a reference pathway through KEGG orthologs, so not all of it need apply to this organism.

Heme biosynthesis, plants and bacteria, glutamate => heme (module M00121, complete in this genome)
Step 5: Porphobilinogen <=> Hydroxymethylbilane. 4 Porphobilinogen + H2O <=> Hydroxymethylbilane + 4 Ammonia (R00084, EC 2.5.1.61). Catalysed by hydroxymethylbilane synthase: hemC (OZ911_00980).
Step 6: Hydroxymethylbilane <=> Uroporphyrinogen III. Hydroxymethylbilane <=> Uroporphyrinogen III + H2O (R03165, EC 4.2.1.75). Catalysed by uroporphyrinogen-III synthase: OZ911_00985.
Step 7: Uroporphyrinogen III <=> Coproporphyrinogen III. Uroporphyrinogen III <=> Coproporphyrinogen III + 4 CO2 (R03197, EC 4.1.1.37). Catalysed by uroporphyrinogen decarboxylase: hemE (OZ911_27015).
Step 8: Coproporphyrinogen III <=> Protoporphyrinogen IX. Coproporphyrinogen III + Oxygen <=> Protoporphyrinogen IX + 2 CO2 + 2 H2O (R03220, EC 1.3.3.3). Catalysed by coproporphyrinogen III oxidase: hemF (OZ911_00345). Alternatively: Coproporphyrinogen III + 2 S-Adenosyl-L-methionine <=> Protoporphyrinogen IX + 2 CO2 + 2 L-Methionine + 2 5'-Deoxyadenosine (R06895, EC 1.3.98.3). Catalysed by oxygen-independent coproporphyrinogen III oxidase: hemN (OZ911_20325).
Step 9: Protoporphyrinogen IX <=> Protoporphyrin. Protoporphyrinogen IX + 3 Acceptor <=> Protoporphyrin + 3 Reduced acceptor (R12605, EC 1.3.99.-). Catalysed by protoporphyrinogen IX oxidase: hemJ (OZ911_02340).
Step 10: Protoporphyrin <=> Heme. Protoporphyrin + Fe2+ <=> Heme + 2 H+ (R00310, EC 4.98.1.1). Catalysed by protoporphyrin/coproporphyrin ferrochelatase: hemH (OZ911_03840).

Lysine degradation, bacteria, L-lysine => glutarate => succinate/acetyl-CoA (module M00957, complete in this genome)
Step 1: L-Lysine <=> 5-Aminopentanamide. L-Lysine + Oxygen <=> 5-Aminopentanamide + CO2 + H2O (R00449, EC 1.13.12.2). Catalysed by lysine 2-monooxygenase: OZ911_02040.
Step 2: 5-Aminopentanamide <=> 5-Aminopentanoate. 5-Aminopentanamide + H2O <=> 5-Aminopentanoate + Ammonia (R02273, EC 3.5.1.30). Catalysed by 5-aminopentanamidase: OZ911_02035.
Step 3: 5-Aminopentanoate <=> 5-Oxopentanoate. 5-Aminopentanoate + 2-Oxoglutarate <=> 5-Oxopentanoate + L-Glutamate (R02274, EC 2.6.1.48). Catalysed by 5-aminovalerate/4-aminobutyrate aminotransferase: gabT (OZ911_01160).
Step 4: 5-Oxopentanoate <=> Glutarate. 5-Oxopentanoate + NAD+ + H2O <=> Glutarate + NADH + H+ (R02401, EC 1.2.1.20). Catalysed by succinate-semialdehyde dehydrogenase / glutarate-semialdehyde dehydrogenase: gabD (OZ911_01155), OZ911_16645, OZ911_17170.
Step 5: Glutarate + 2-Oxoglutarate <=> (S)-2-Hydroxyglutarate + Succinate. Glutarate + 2-Oxoglutarate + Oxygen <=> (S)-2-Hydroxyglutarate + Succinate + CO2 (R12216, EC 1.14.11.64). Catalysed by glutarate dioxygenase: glaH (OZ911_13195).
Step 6: (S)-2-Hydroxyglutarate <=> 2-Oxoglutarate. (S)-2-Hydroxyglutarate + Quinone <=> 2-Oxoglutarate + Hydroquinone (R12217, EC 1.1.5.13). Catalysed by (S)-2-hydroxyglutarate dehydrogenase: lhgO (OZ911_13200).
Step 7: From the product of step 4: Glutarate <=> Glutaryl-CoA. Glutarate + Succinyl-CoA <=> Glutaryl-CoA + Succinate (R13035, EC 2.8.3.-). Catalysed by glutaryl-CoA transferase: OZ911_00810.
Step 8: Glutaryl-CoA <=> Crotonoyl-CoA. Glutaryl-CoA + Electron-transferring flavoprotein <=> Crotonoyl-CoA + Reduced electron-transferring flavoprotein + CO2 (R02488, EC 1.3.8.6). Catalysed by glutaryl-CoA dehydrogenase: OZ911_00805.
Step 9: Crotonoyl-CoA <=> (S)-3-Hydroxybutanoyl-CoA. Reaction R03026 (OZ911_09295, OZ911_14130, paaF, fadB), as in step 26 of module M00087.
Step 10: (S)-3-Hydroxybutanoyl-CoA <=> Acetoacetyl-CoA. Reaction R01975 (fadB, OZ911_09450), as in step 27 of module M00087.
Step 11: Acetoacetyl-CoA <=> Acetyl-CoA. Reaction R00238 (OZ911_03135, OZ911_09285, OZ911_17315, OZ911_17715, OZ911_24340, fadA, OZ911_09445, OZ911_14285, OZ911_14305), as in step 28 of module M00087.

Histidine biosynthesis, PRPP => histidine (module M00026, complete in this genome)
Step 1: 5-Phospho-alpha-D-ribose 1-diphosphate <=> 1-(5-Phospho-D-ribosyl)-ATP. 1-(5-Phospho-D-ribosyl)-ATP + Diphosphate <=> ATP + 5-Phospho-alpha-D-ribose 1-diphosphate (R01071, EC 2.4.2.17). Catalysed by ATP phosphoribosyltransferase: hisG (OZ911_04760); ATP phosphoribosyltransferase regulatory subunit: OZ911_26105.
Step 2: 1-(5-Phospho-D-ribosyl)-ATP <=> Phosphoribosyl-AMP. 1-(5-Phospho-D-ribosyl)-ATP + H2O <=> Phosphoribosyl-AMP + Diphosphate (R04035, EC 3.6.1.31). Catalysed by phosphoribosyl-ATP pyrophosphohydrolase: OZ911_26735.
Step 3: Phosphoribosyl-AMP <=> 5-(5-Phospho-D-ribosylaminoformimino)-1-(5-phosphoribosyl)-imidazole-4-carboxamide. Phosphoribosyl-AMP + H2O <=> 5-(5-Phospho-D-ribosylaminoformimino)-1-(5-phosphoribosyl)-imidazole-4-carboxamide (R04037, EC 3.5.4.19). Catalysed by phosphoribosyl-AMP cyclohydrolase: hisI (OZ911_26730).
Step 4: 5-(5-Phospho-D-ribosylaminoformimino)-1-(5-phosphoribosyl)-imidazole-4-carboxamide <=> N-(5'-Phospho-D-1'-ribulosylformimino)-5-amino-1-(5''-phospho-D-ribosyl)-4-imidazolecarboxamide (R04640, EC 5.3.1.16). Catalysed by phosphoribosylformimino-5-aminoimidazole carboxamide ribotide isomerase: hisA (OZ911_01575).
Step 5: N-(5'-Phospho-D-1'-ribulosylformimino)-5-amino-1-(5''-phospho-D-ribosyl)-4-imidazolecarboxamide <=> D-erythro-1-(Imidazol-4-yl)glycerol 3-phosphate. N-(5'-Phospho-D-1'-ribulosylformimino)-5-amino-1-(5''-phospho-D-ribosyl)-4-imidazolecarboxamide + L-Glutamine <=> D-erythro-1-(Imidazol-4-yl)glycerol 3-phosphate + 1-(5'-Phosphoribosyl)-5-amino-4-imidazolecarboxamide + L-Glutamate (R04558, EC 4.3.2.10). Catalysed by imidazole glycerol-phosphate synthase subunit HisF: hisF (OZ911_01580); imidazole glycerol-phosphate synthase subunit HisH: hisH (OZ911_01565).
Step 6: D-erythro-1-(Imidazol-4-yl)glycerol 3-phosphate <=> 3-(Imidazol-4-yl)-2-oxopropyl phosphate. D-erythro-1-(Imidazol-4-yl)glycerol 3-phosphate <=> 3-(Imidazol-4-yl)-2-oxopropyl phosphate + H2O (R03457, EC 4.2.1.19). Catalysed by imidazoleglycerol-phosphate dehydratase: hisB (OZ911_01560).
Step 7: 3-(Imidazol-4-yl)-2-oxopropyl phosphate <=> L-Histidinol phosphate. L-Histidinol phosphate + 2-Oxoglutarate <=> 3-(Imidazol-4-yl)-2-oxopropyl phosphate + L-Glutamate (R03243, EC 2.6.1.9). Catalysed by histidinol-phosphate aminotransferase: hisC (OZ911_04770), OZ911_20120.
Step 8: L-Histidinol phosphate <=> L-Histidinol. L-Histidinol phosphate + H2O <=> L-Histidinol + Orthophosphate (R03013, EC 3.1.3.15). Catalysed by histidinol-phosphatase: hisN (OZ911_14965); histidinol-phosphatase: OZ911_06195, OZ911_27480.
Step 9: L-Histidinol <=> L-Histidinal. L-Histidinol + NAD+ <=> L-Histidinal + NADH + H+ (R03012, EC 1.1.1.23). Catalysed by histidinol dehydrogenase: hisD (OZ911_04765).
Step 10: L-Histidinal <=> L-Histidine. L-Histidinal + H2O + NAD+ <=> L-Histidine + NADH + H+ (R01163, EC 1.1.1.23). Catalysed by histidinol dehydrogenase: hisD.

Lysine biosynthesis, succinyl-DAP pathway, aspartate => lysine (module M00016, complete in this genome)
Step 1: L-Aspartate <=> 4-Phospho-L-aspartate. ATP + L-Aspartate <=> ADP + 4-Phospho-L-aspartate (R00480, EC 2.7.2.4). Catalysed by aspartate kinase: OZ911_21130.
Step 2: 4-Phospho-L-aspartate <=> L-Aspartate 4-semialdehyde. L-Aspartate 4-semialdehyde + Orthophosphate + NADP+ <=> 4-Phospho-L-aspartate + NADPH + H+ (R02291, EC 1.2.1.11). Catalysed by aspartate-semialdehyde dehydrogenase: asd (OZ911_07435).
Step 3: L-Aspartate 4-semialdehyde <=> (2S,4S)-4-Hydroxy-2,3,4,5-tetrahydrodipicolinate. L-Aspartate 4-semialdehyde + Pyruvate <=> (2S,4S)-4-Hydroxy-2,3,4,5-tetrahydrodipicolinate + H2O (R10147, EC 4.3.3.7). Catalysed by 4-hydroxy-tetrahydrodipicolinate synthase: OZ911_07665, dapA (OZ911_11015), dapA (OZ911_21940).
Step 4: (2S,4S)-4-Hydroxy-2,3,4,5-tetrahydrodipicolinate <=> 2,3,4,5-Tetrahydrodipicolinate. 2,3,4,5-Tetrahydrodipicolinate + NAD+ + H2O <=> (2S,4S)-4-Hydroxy-2,3,4,5-tetrahydrodipicolinate + NADH + H+ (R04198, EC 1.17.1.8). Catalysed by 4-hydroxy-tetrahydrodipicolinate reductase: dapB (OZ911_24860). Alternatively: 2,3,4,5-Tetrahydrodipicolinate + NADP+ + H2O <=> (2S,4S)-4-Hydroxy-2,3,4,5-tetrahydrodipicolinate + NADPH + H+ (R04199, EC 1.17.1.8). Catalysed by 4-hydroxy-tetrahydrodipicolinate reductase: dapB.
Step 5: 2,3,4,5-Tetrahydrodipicolinate <=> N-Succinyl-2-L-amino-6-oxoheptanedioate. Succinyl-CoA + 2,3,4,5-Tetrahydrodipicolinate + H2O <=> CoA + N-Succinyl-2-L-amino-6-oxoheptanedioate (R04365, EC 2.3.1.117). Catalysed by 2,3,4,5-tetrahydropyridine-2,6-dicarboxylate N-succinyltransferase: dapD (OZ911_05560).
Step 6: N-Succinyl-2-L-amino-6-oxoheptanedioate <=> N-Succinyl-LL-2,6-diaminoheptanedioate. N-Succinyl-LL-2,6-diaminoheptanedioate + 2-Oxoglutarate <=> N-Succinyl-2-L-amino-6-oxoheptanedioate + L-Glutamate (R04475, EC 2.6.1.17). Catalysed by acetylornithine/N-succinyldiaminopimelate aminotransferase: OZ911_01985; N-succinyldiaminopimelate aminotransferase: dapC (OZ911_05575).
Step 7: N-Succinyl-LL-2,6-diaminoheptanedioate <=> LL-2,6-Diaminoheptanedioate. N-Succinyl-LL-2,6-diaminoheptanedioate + H2O <=> Succinate + LL-2,6-Diaminoheptanedioate (R02734, EC 3.5.1.18). Catalysed by succinyl-diaminopimelate desuccinylase: dapE (OZ911_05535).
Step 8: LL-2,6-Diaminoheptanedioate <=> meso-2,6-Diaminoheptanedioate (R02735, EC 5.1.1.7). Catalysed by diaminopimelate epimerase: dapF (OZ911_27940).
Step 9: meso-2,6-Diaminoheptanedioate <=> L-Lysine. meso-2,6-Diaminoheptanedioate <=> L-Lysine + CO2 (R00451, EC 4.1.1.20). Catalysed by diaminopimelate decarboxylase: lysA (OZ911_07780), lysA (OZ911_27935).

Cobalamin biosynthesis, cobyrinate a,c-diamide => cobalamin (module M00122, complete in this genome)
Step 1: Cob(II)yrinate a,c diamide <=> Adenosyl cobyrinate a,c diamide. 2 ATP + 2 Cob(II)yrinate a,c diamide + [Reduced NADPH---hemoprotein reductase] <=> 2 Triphosphate + 2 Adenosyl cobyrinate a,c diamide + [Oxidized NADPH---hemoprotein reductase] (R12184, EC 2.5.1.17). Catalysed by cob(I)alamin adenosyltransferase: OZ911_23620; cob(I)alamin adenosyltransferase: cobO (OZ911_05970).
Step 2: Adenosyl cobyrinate a,c diamide <=> Adenosyl cobyrinate hexaamide. Adenosyl cobyrinate a,c diamide + 4 L-Glutamine + 4 ATP + 4 H2O <=> Adenosyl cobyrinate hexaamide + 4 L-Glutamate + 4 Orthophosphate + 4 ADP (R05225, EC 6.3.5.10). Catalysed by adenosylcobyric acid synthase: OZ911_05995.
Step 3: Adenosyl cobyrinate hexaamide <=> Adenosyl cobinamide. ATP + Adenosyl cobyrinate hexaamide + (R)-1-Aminopropan-2-ol <=> ADP + Orthophosphate + Adenosyl cobinamide (R07302, EC 6.3.1.10). Catalysed by cobalamin biosynthesis protein CobC: cobD (OZ911_05990); adenosylcobinamide-phosphate synthase: cbiB (OZ911_05985).
Step 4: Adenosyl cobinamide <=> Adenosyl cobinamide phosphate. Adenosyl cobinamide + ATP <=> Adenosyl cobinamide phosphate + ADP (R05221, EC 2.7.1.156). Catalysed by adenosylcobinamide kinase / adenosylcobinamide-phosphate guanylyltransferase: cobU (OZ911_06000). Alternatively: Adenosyl cobinamide + GTP <=> Adenosyl cobinamide phosphate + GDP (R06558, EC 2.7.1.156). Catalysed by adenosylcobinamide kinase / adenosylcobinamide-phosphate guanylyltransferase: cobU.
  Alternative to steps 3-4: Adenosyl cobyrinate hexaamide <=> Adenosyl cobinamide phosphate. Adenosyl cobyrinate hexaamide + D-1-Aminopropan-2-ol O-phosphate + ATP <=> Adenosyl cobinamide phosphate + ADP + Orthophosphate (R06529, EC 6.3.1.10). Catalysed by cobalamin biosynthesis protein CobC: cobD; adenosylcobinamide-phosphate synthase: cbiB.
Step 5: Adenosyl cobinamide phosphate <=> Adenosine-GDP-cobinamide. Adenosyl cobinamide phosphate + GTP <=> Adenosine-GDP-cobinamide + Diphosphate (R05222, EC 2.7.7.62). Catalysed by adenosylcobinamide kinase / adenosylcobinamide-phosphate guanylyltransferase: cobU.
Step 6: New starting compound: Dimethylbenzimidazole <=> N1-(5-Phospho-alpha-D-ribosyl)-5,6-dimethylbenzimidazole. Nicotinate D-ribonucleotide + Dimethylbenzimidazole <=> Nicotinate + N1-(5-Phospho-alpha-D-ribosyl)-5,6-dimethylbenzimidazole + H+ (R04148, EC 2.4.2.21). Catalysed by nicotinate-nucleotide--dimethylbenzimidazole phosphoribosyltransferase: cobT (OZ911_06005).
Step 7: N1-(5-Phospho-alpha-D-ribosyl)-5,6-dimethylbenzimidazole <=> alpha-Ribazole. N1-(5-Phospho-alpha-D-ribosyl)-5,6-dimethylbenzimidazole + H2O <=> alpha-Ribazole + Orthophosphate (R04594, EC 3.1.3.73). Catalysed by alpha-ribazole phosphatase: cobC (OZ911_06010).
Step 8: Adenosine-GDP-cobinamide + alpha-Ribazole <=> Cobamide coenzyme. Cobamide coenzyme + GMP <=> Adenosine-GDP-cobinamide + alpha-Ribazole (R05223, EC 2.7.8.26). Catalysed by adenosylcobinamide-GDP ribazoletransferase: OZ911_06015.

Methylcitrate cycle (module M00982, complete in this genome)
Step 1: Oxaloacetate + Propanoyl-CoA <=> 2-Methylcitrate. 2-Methylcitrate + CoA <=> Propanoyl-CoA + Oxaloacetate + H2O (R00931, EC 2.3.3.5). Catalysed by 2-methylcitrate synthase: prpC.
Step 2: 2-Methylcitrate <=> 2-Methyl-trans-aconitate. 2-Methylcitrate <=> 2-Methyl-trans-aconitate + H2O (R11263, EC 4.2.1.117). Catalysed by 2-methylcitrate dehydratase (2-methyl-trans-aconitate forming): acnD (OZ911_09850).
Step 3: 2-Methyl-trans-aconitate <=> (Z)-But-2-ene-1,2,3-tricarboxylate (R11264, EC 5.3.3.-). Catalysed by 2-methylaconitate isomerase: prpF (OZ911_09855).
  Alternative to steps 2-3: 2-Methylcitrate <=> (Z)-But-2-ene-1,2,3-tricarboxylate. 2-Methylcitrate <=> (Z)-But-2-ene-1,2,3-tricarboxylate + H2O (R04424, EC 4.2.1.79). Catalysed by 2-methylcitrate dehydratase: prpD (OZ911_09860).
Step 4: (Z)-But-2-ene-1,2,3-tricarboxylate <=> (2S,3R)-3-Hydroxybutane-1,2,3-tricarboxylate. (2S,3R)-3-Hydroxybutane-1,2,3-tricarboxylate <=> (Z)-But-2-ene-1,2,3-tricarboxylate + H2O (R04425, EC 4.2.1.99). Catalysed by aconitate hydratase 2 / 2-methylisocitrate dehydratase: acnB; aconitate hydratase A / 2-methylisocitrate dehydratase: acnA.
Step 5: (2S,3R)-3-Hydroxybutane-1,2,3-tricarboxylate <=> Succinate. (2S,3R)-3-Hydroxybutane-1,2,3-tricarboxylate <=> Pyruvate + Succinate (R00409, EC 4.1.3.30). Catalysed by isocitrate/methylisocitrate lyase: aceA (OZ911_19610); methylisocitrate lyase: prpB (OZ911_09840).
Step 6: Succinate <=> Fumarate. Reaction R02164 (sdhA, OZ911_19985, sdhC, sdhD), as in step 8 of module M00009.
Step 7: Fumarate <=> (S)-Malate. Reaction R01082 (OZ911_23385, OZ911_04655, OZ911_06360), as in step 9 of module M00009.
Step 8: (S)-Malate <=> Oxaloacetate. Reaction R00342 (OZ911_03465), as in step 10 of module M00009. Alternatively: Reaction R00361 (mqo), as in step 10 of module M00009.

Riboflavin biosynthesis, plants and bacteria, GTP => riboflavin/FMN/FAD (module M00125, complete in this genome)
Step 1: GTP <=> 2,5-Diamino-6-(5-phospho-D-ribosylamino)pyrimidin-4(3H)-one. GTP + 4 H2O <=> Formate + 2,5-Diamino-6-(5-phospho-D-ribosylamino)pyrimidin-4(3H)-one + 2 Orthophosphate (R00425, EC 3.5.4.25). Catalysed by GTP cyclohydrolase II: ribA (OZ911_02840); 3,4-dihydroxy 2-butanone 4-phosphate synthase / GTP cyclohydrolase II: ribBA (OZ911_02810), ribBA (OZ911_17570).
Step 2: 2,5-Diamino-6-(5-phospho-D-ribosylamino)pyrimidin-4(3H)-one <=> 5-Amino-6-(5'-phosphoribosylamino)uracil. 2,5-Diamino-6-(5-phospho-D-ribosylamino)pyrimidin-4(3H)-one + H2O <=> 5-Amino-6-(5'-phosphoribosylamino)uracil + Ammonia (R03459, EC 3.5.4.26). Catalysed by diaminohydroxyphosphoribosylaminopyrimidine deaminase / 5-amino-6-(5-phosphoribosylamino)uracil reductase: ribD (OZ911_02800).
Step 3: 5-Amino-6-(5'-phosphoribosylamino)uracil <=> 5-Amino-6-(5'-phospho-D-ribitylamino)uracil. 5-Amino-6-(5'-phospho-D-ribitylamino)uracil + NADP+ <=> 5-Amino-6-(5'-phosphoribosylamino)uracil + NADPH + H+ (R03458, EC 1.1.1.193). Catalysed by diaminohydroxyphosphoribosylaminopyrimidine deaminase / 5-amino-6-(5-phosphoribosylamino)uracil reductase: ribD.
Step 4: 5-Amino-6-(5'-phospho-D-ribitylamino)uracil <=> 5-Amino-6-(1-D-ribitylamino)uracil. 5-Amino-6-(5'-phospho-D-ribitylamino)uracil + H2O <=> 5-Amino-6-(1-D-ribitylamino)uracil + Orthophosphate (R07280, EC 3.1.3.104). Catalysed by FMN hydrolase / 5-amino-6-(5-phospho-D-ribitylamino)uracil phosphatase: OZ911_27955.
Step 5: New starting compound: D-Ribulose 5-phosphate <=> L-3,4-Dihydroxybutan-2-one 4-phosphate. D-Ribulose 5-phosphate <=> L-3,4-Dihydroxybutan-2-one 4-phosphate + Formate (R07281, EC 4.1.99.12). Catalysed by 3,4-dihydroxy 2-butanone 4-phosphate synthase: ribB (OZ911_02875); 3,4-dihydroxy 2-butanone 4-phosphate synthase / GTP cyclohydrolase II: ribBA.
Step 6: 5-Amino-6-(1-D-ribitylamino)uracil + L-3,4-Dihydroxybutan-2-one 4-phosphate <=> 6,7-Dimethyl-8-(D-ribityl)lumazine. 5-Amino-6-(1-D-ribitylamino)uracil + L-3,4-Dihydroxybutan-2-one 4-phosphate <=> 6,7-Dimethyl-8-(D-ribityl)lumazine + 2 H2O + Orthophosphate (R04457, EC 2.5.1.78). Catalysed by 6,7-dimethyl-8-ribityllumazine synthase: ribE (OZ911_02815).
Step 7: 6,7-Dimethyl-8-(D-ribityl)lumazine <=> Riboflavin. 2 6,7-Dimethyl-8-(D-ribityl)lumazine <=> Riboflavin + 5-Amino-6-(1-D-ribitylamino)uracil (R00066, EC 2.5.1.9). Catalysed by riboflavin synthase: OZ911_02805, OZ911_13230.
Step 8: Riboflavin <=> FMN. ATP + Riboflavin <=> ADP + FMN (R00549, EC 2.7.1.26). Catalysed by riboflavin kinase / FMN adenylyltransferase: ribF (OZ911_03270).
Step 9: FMN <=> FAD. ATP + FMN <=> Diphosphate + FAD (R00161, EC 2.7.7.2). Catalysed by riboflavin kinase / FMN adenylyltransferase: ribF.

Leucine degradation, leucine => acetoacetate + acetyl-CoA (module M00036, complete in this genome)
Step 1: L-Leucine <=> 4-Methyl-2-oxopentanoate. L-Leucine + 2-Oxoglutarate <=> 4-Methyl-2-oxopentanoate + L-Glutamate (R01090, EC 2.6.1.42). Catalysed by branched-chain amino acid aminotransferase: OZ911_15735.
Step 2: 4-Methyl-2-oxopentanoate + Enzyme N6-(lipoyl)lysine => [Dihydrolipoyllysine-residue (2-methylpropanoyl)transferase] S-(3-methylbutanoyl)dihydrolipoyllysine. 4-Methyl-2-oxopentanoate + Thiamin diphosphate <=> 3-Methyl-1-hydroxybutyl-ThPP + CO2 (R07601, EC 1.2.4.4). Catalysed by 2-oxoisovalerate dehydrogenase E1 component subunit alpha: OZ911_21040; 2-oxoisovalerate dehydrogenase E1 component subunit beta: OZ911_21045. Then: 3-Methyl-1-hydroxybutyl-ThPP + Enzyme N6-(lipoyl)lysine <=> [Dihydrolipoyllysine-residue (2-methylpropanoyl)transferase] S-(3-methylbutanoyl)dihydrolipoyllysine + Thiamin diphosphate (R07602, EC 1.2.4.4). Catalysed by 2-oxoisovalerate dehydrogenase E1 component subunit alpha: OZ911_21040; 2-oxoisovalerate dehydrogenase E1 component subunit beta: OZ911_21045.
Step 3: [Dihydrolipoyllysine-residue (2-methylpropanoyl)transferase] S-(3-methylbutanoyl)dihydrolipoyllysine <=> 3-Methylbutanoyl-CoA + Enzyme N6-(dihydrolipoyl)lysine. 3-Methylbutanoyl-CoA + Enzyme N6-(dihydrolipoyl)lysine <=> CoA + [Dihydrolipoyllysine-residue (2-methylpropanoyl)transferase] S-(3-methylbutanoyl)dihydrolipoyllysine (R04097, EC 2.3.1.168). Catalysed by 2-oxoisovalerate dehydrogenase E2 component (dihydrolipoyl transacylase): OZ911_21050.
Step 4: Enzyme N6-(dihydrolipoyl)lysine <=> Enzyme N6-(lipoyl)lysine. Reaction R07618 (lpdA), as in step 6 of module M00009.
Step 5: From the product of step 3: 3-Methylbutanoyl-CoA <=> 3-Methylcrotonyl-CoA. 3-Methylbutanoyl-CoA + FAD <=> 3-Methylcrotonyl-CoA + FADH2 (R04095, EC 1.3.8.4, 1.3.8.7). Catalysed by acyl-CoA dehydrogenase: OZ911_09485, OZ911_17055, OZ911_17615; isovaleryl-CoA dehydrogenase: OZ911_19395.
Step 6: 3-Methylcrotonyl-CoA <=> 3-Methylglutaconyl-CoA. ATP + 3-Methylcrotonyl-CoA + HCO3- <=> ADP + Orthophosphate + 3-Methylglutaconyl-CoA (R04138, EC 6.4.1.4). Catalysed by 3-methylcrotonyl-CoA carboxylase alpha subunit: OZ911_19410; 3-methylcrotonyl-CoA carboxylase beta subunit: OZ911_19400.
Step 7: 3-Methylglutaconyl-CoA <=> (S)-3-Hydroxy-3-methylglutaryl-CoA. (S)-3-Hydroxy-3-methylglutaryl-CoA <=> 3-Methylglutaconyl-CoA + H2O (R02085, EC 4.2.1.18). Catalysed by methylglutaconyl-CoA hydratase: OZ911_19405.
Step 8: (S)-3-Hydroxy-3-methylglutaryl-CoA <=> Acetoacetate. (S)-3-Hydroxy-3-methylglutaryl-CoA <=> Acetyl-CoA + Acetoacetate (R01360, EC 4.1.3.4). Catalysed by hydroxymethylglutaryl-CoA lyase: OZ911_13800, OZ911_15865.

Ubiquinone biosynthesis, prokaryotes, chorismate (+ polyprenyl-PP) => ubiquinol (module M00117, complete in this genome)
Step 1: Chorismate <=> 4-Hydroxybenzoate. 4-Hydroxybenzoate + Pyruvate <=> Chorismate (R01302, EC 4.1.3.40). Catalysed by chorismate lyase: OZ911_28345.
Step 2: 4-Hydroxybenzoate + all-trans-Polyprenyl diphosphate <=> 4-Hydroxy-3-polyprenylbenzoate. all-trans-Polyprenyl diphosphate + 4-Hydroxybenzoate <=> 4-Hydroxy-3-polyprenylbenzoate + Diphosphate (R05000, EC 2.5.1.39). Catalysed by 4-hydroxybenzoate polyprenyltransferase: ubiA (OZ911_28350).
Step 3: 4-Hydroxy-3-polyprenylbenzoate <=> 2-Polyprenylphenol. 2-Polyprenylphenol + CO2 <=> 4-Hydroxy-3-polyprenylbenzoate (R04985, EC 4.1.1.98). Catalysed by 4-hydroxy-3-polyprenylbenzoate decarboxylase: ubiD (OZ911_27855); flavin prenyltransferase: ubiX (OZ911_02965).
Step 4: 2-Polyprenylphenol <=> 2-Polyprenyl-6-hydroxyphenol. 2-Polyprenylphenol + NADPH + H+ + Oxygen <=> 2-Polyprenyl-6-hydroxyphenol + NADP+ + H2O (R08768, EC 1.14.13.240). Catalysed by 2-polyprenylphenol 6-hydroxylase: OZ911_27765.
Step 5: 2-Polyprenyl-6-hydroxyphenol <=> 2-Polyprenyl-6-methoxyphenol. 2-Polyprenyl-6-hydroxyphenol + S-Adenosyl-L-methionine <=> 2-Polyprenyl-6-methoxyphenol + S-Adenosyl-L-homocysteine (R08769, EC 2.1.1.222). Catalysed by 2-polyprenyl-6-hydroxyphenyl methylase / 3-demethylubiquinone-9 3-methyltransferase: OZ911_06410.
Step 6: 2-Polyprenyl-6-methoxyphenol <=> 2-Methoxy-6-all-trans-polyprenyl-1,4-benzoquinol. 2-Polyprenyl-6-methoxyphenol + Oxygen <=> 2-Methoxy-6-all-trans-polyprenyl-1,4-benzoquinol + H2O (R12658, EC 1.14.13.-). Catalysed by 2-octaprenyl-6-methoxyphenol hydroxylase: ubiH (OZ911_27775).
Step 7: 2-Methoxy-6-all-trans-polyprenyl-1,4-benzoquinol <=> 5-Methoxy-2-methyl-3-(all-trans-polyprenyl)benzene-1,4-diol. S-Adenosyl-L-methionine + 2-Methoxy-6-all-trans-polyprenyl-1,4-benzoquinol <=> S-Adenosyl-L-homocysteine + 5-Methoxy-2-methyl-3-(all-trans-polyprenyl)benzene-1,4-diol (R09737, EC 2.1.1.201). Catalysed by demethylmenaquinone methyltransferase / 2-methoxy-6-polyprenyl-1,4-benzoquinol methylase: ubiE (OZ911_26715).
Step 8: 5-Methoxy-2-methyl-3-(all-trans-polyprenyl)benzene-1,4-diol <=> 3-Demethylubiquinol. 5-Methoxy-2-methyl-3-(all-trans-polyprenyl)benzene-1,4-diol + Reduced acceptor + Oxygen <=> 3-Demethylubiquinol + Acceptor + H2O (R12067, EC 1.14.99.60). Catalysed by 3-demethoxyubiquinol 3-hydroxylase: coq7 (OZ911_02320).
Step 9: 3-Demethylubiquinol <=> Ubiquinol. S-Adenosyl-L-methionine + 3-Demethylubiquinol <=> S-Adenosyl-L-homocysteine + Ubiquinol (R12657, EC 2.1.1.64). Catalysed by 2-polyprenyl-6-hydroxyphenyl methylase / 3-demethylubiquinone-9 3-methyltransferase: OZ911_06410.

Lysine degradation, bacteria, L-lysine => D-lysine => succinate (module M00960, complete in this genome)
Step 1: L-Lysine <=> D-Lysine (R00460, EC 5.1.1.10). Catalysed by amino-acid racemase: alr (OZ911_17040).
Step 2: D-Lysine <=> 6-Amino-2-oxohexanoate (R13034). Catalysed by D-lysine oxidase: OZ911_16155.
Step 3: 6-Amino-2-oxohexanoate <=> Delta1-Piperideine-2-carboxylate. 6-Amino-2-oxohexanoate <=> Delta1-Piperideine-2-carboxylate + H2O (R04175). Non-enzymatic.
Step 4: Delta1-Piperideine-2-carboxylate <=> L-Pipecolate. L-Pipecolate + NADP+ <=> Delta1-Piperideine-2-carboxylate + NADPH + H+ (R02203, EC 1.5.1.21). Catalysed by delta1-piperideine-2-carboxylate reductase: OZ911_16130.
Step 5: L-Pipecolate <=> (S)-2,3,4,5-Tetrahydropyridine-2-carboxylate. (S)-2,3,4,5-Tetrahydropyridine-2-carboxylate <=> L-Pipecolate (R08414). Catalysed by L-pipecolate oxidase: OZ911_28070.
Step 6: (S)-2,3,4,5-Tetrahydropyridine-2-carboxylate <=> L-2-Aminoadipate 6-semialdehyde. Reaction R02317. No gene is listed for this step.
Step 7: L-2-Aminoadipate 6-semialdehyde <=> L-2-Aminoadipate (R13037). Catalysed by L-aminoadipate-semialdehyde dehydrogenase: OZ911_28075.
Step 8: L-2-Aminoadipate <=> 2-Oxoadipate. L-2-Aminoadipate + 2-Oxoglutarate <=> 2-Oxoadipate + L-Glutamate (R01939, EC 2.6.1.39). Catalysed by 2-aminoadipate transaminase: OZ911_19575.
Step 9: 2-Oxoadipate <=> (R)-2-Hydroxyglutarate. 2-Oxoadipate + Oxygen <=> (R)-2-Hydroxyglutarate + CO2 (R13011, EC 1.13.11.93). Catalysed by 2-oxoadipate dioxygenase/decarboxylase: OZ911_28085.
Step 10: (R)-2-Hydroxyglutarate <=> 2-Oxoglutarate (R13036, EC 1.1.-.-). Catalysed by (R)-2-hydroxyglutarate dehydrogenase: OZ911_21235.
Step 11: 2-Oxoglutarate <=> Succinate. Reaction R12216 (glaH), as in step 5 of module M00957.

Deoxyribonucleotide biosynthesis, ADP/GDP/CDP/UDP => dATP/dGTP/dCTP/dUTP (module M00053, complete in this genome)
Step 1: ADP <=> dADP. dADP + Thioredoxin disulfide + H2O <=> Thioredoxin + ADP (R02017, EC 1.17.4.1). Catalysed by ribonucleoside-diphosphate reductase alpha chain: OZ911_22245; ribonucleoside-diphosphate reductase beta chain: OZ911_22255.
Step 2: dADP <=> dATP. ATP + dADP <=> ADP + dATP (R01137, EC 2.7.4.6). Catalysed by nucleoside-diphosphate kinase: ndk (OZ911_04360).
Step 3: New starting compound: GDP <=> dGDP. dGDP + Thioredoxin disulfide + H2O <=> GDP + Thioredoxin (R02019, EC 1.17.4.1). Catalysed by ribonucleoside-diphosphate reductase alpha chain: OZ911_22245; ribonucleoside-diphosphate reductase beta chain: OZ911_22255.
Step 4: dGDP <=> dGTP. ATP + dGDP <=> ADP + dGTP (R01857, EC 2.7.4.6). Catalysed by nucleoside-diphosphate kinase: ndk.
Step 5: New starting compound: CDP <=> dCDP. dCDP + Thioredoxin disulfide + H2O <=> Thioredoxin + CDP (R02024, EC 1.17.4.1). Catalysed by ribonucleoside-diphosphate reductase alpha chain: OZ911_22245; ribonucleoside-diphosphate reductase beta chain: OZ911_22255.
Step 6: dCDP <=> dCTP. ATP + dCDP <=> ADP + dCTP (R02326, EC 2.7.4.6). Catalysed by nucleoside-diphosphate kinase: ndk.
Step 7: New starting compound: UDP <=> dUDP. dUDP + Thioredoxin disulfide + H2O <=> Thioredoxin + UDP (R02018, EC 1.17.4.1). Catalysed by ribonucleoside-diphosphate reductase alpha chain: OZ911_22245; ribonucleoside-diphosphate reductase beta chain: OZ911_22255.
Step 8: dUDP <=> dUTP. ATP + dUDP <=> ADP + dUTP (R02331, EC 2.7.4.6). Catalysed by nucleoside-diphosphate kinase: ndk.

Gluconeogenesis, oxaloacetate => fructose-6P (module M00003, complete in this genome)
Step 1: Oxaloacetate <=> Phosphoenolpyruvate. ATP + Oxaloacetate <=> ADP + Phosphoenolpyruvate + CO2 (R00341, EC 4.1.1.49). Catalysed by phosphoenolpyruvate carboxykinase (ATP): OZ911_01355.
Step 2: Phosphoenolpyruvate <=> 2-Phospho-D-glycerate. 2-Phospho-D-glycerate <=> Phosphoenolpyruvate + H2O (R00658, EC 4.2.1.11). Catalysed by enolase 1/2/3: eno (OZ911_05690).
Step 3: 2-Phospho-D-glycerate <=> 3-Phospho-D-glycerate (R01518, EC 5.4.2.12). Catalysed by 2,3-bisphosphoglycerate-independent phosphoglycerate mutase: gpmI (OZ911_26930).
Step 4: 3-Phospho-D-glycerate <=> 3-Phospho-D-glyceroyl phosphate. ATP + 3-Phospho-D-glycerate <=> ADP + 3-Phospho-D-glyceroyl phosphate (R01512, EC 2.7.2.3). Catalysed by phosphoglycerate kinase: OZ911_26470.
Step 5: 3-Phospho-D-glyceroyl phosphate <=> D-Glyceraldehyde 3-phosphate. D-Glyceraldehyde 3-phosphate + Orthophosphate + NAD+ <=> 3-Phospho-D-glyceroyl phosphate + NADH + H+ (R01061, EC 1.2.1.12). Catalysed by glyceraldehyde 3-phosphate dehydrogenase (phosphorylating): gap (OZ911_04955), OZ911_08140.
Step 6: D-Glyceraldehyde 3-phosphate <=> Glycerone phosphate (R01015, EC 5.3.1.1). Catalysed by triosephosphate isomerase (TIM): tpiA (OZ911_24810).
Step 7: Glycerone phosphate + D-Glyceraldehyde 3-phosphate <=> D-Fructose 1,6-bisphosphate. D-Fructose 1,6-bisphosphate <=> Glycerone phosphate + D-Glyceraldehyde 3-phosphate (R01068, EC 4.1.2.13). Catalysed by fructose-bisphosphate aldolase, class II: fba (OZ911_26455).
Step 8: D-Fructose 1,6-bisphosphate <=> D-Fructose 6-phosphate. D-Fructose 1,6-bisphosphate + H2O <=> D-Fructose 6-phosphate + Orthophosphate (R00762, EC 3.1.3.11). Catalysed by fructose-1,6-bisphosphatase I: OZ911_26865.

Benzoate degradation, benzoate => catechol / methylbenzoate => methylcatechol (module M00551, complete in this genome)
Step 1: Benzoate <=> (1R,6S)-1,6-Dihydroxycyclohexa-2,4-diene-1-carboxylate. Benzoate + NADH + H+ + Oxygen <=> (1R,6S)-1,6-Dihydroxycyclohexa-2,4-diene-1-carboxylate + NAD+ (R05621, EC 1.14.12.10). Catalysed by benzoate/toluate 1,2-dioxygenase subunit alpha: benA (OZ911_14940); benzoate/toluate 1,2-dioxygenase subunit beta: benB (OZ911_14935); benzoate/toluate 1,2-dioxygenase reductase component: benC (OZ911_14930).
Step 2: (1R,6S)-1,6-Dihydroxycyclohexa-2,4-diene-1-carboxylate <=> Catechol. (1R,6S)-1,6-Dihydroxycyclohexa-2,4-diene-1-carboxylate + NAD+ <=> Catechol + NADH + CO2 + H+ (R00813, EC 1.3.1.25). Catalysed by dihydroxycyclohexadiene carboxylate dehydrogenase: OZ911_14925.
Step 3: New starting compound: Toluate <=> cis-1,2-Dihydroxy-4-methylcyclohexa-3,5-diene-1-carboxylate. Toluate + Oxygen + NADH + H+ <=> cis-1,2-Dihydroxy-4-methylcyclohexa-3,5-diene-1-carboxylate + NAD+ (R05290, EC 1.14.12.-). Catalysed by benzoate/toluate 1,2-dioxygenase subunit alpha: benA; benzoate/toluate 1,2-dioxygenase subunit beta: benB; benzoate/toluate 1,2-dioxygenase reductase component: benC.
Step 4: cis-1,2-Dihydroxy-4-methylcyclohexa-3,5-diene-1-carboxylate <=> 4-Methylcatechol. cis-1,2-Dihydroxy-4-methylcyclohexa-3,5-diene-1-carboxylate + NAD+ <=> 4-Methylcatechol + CO2 + NADH + H+ (R05292, EC 1.3.1.67). Catalysed by dihydroxycyclohexadiene carboxylate dehydrogenase: OZ911_14925.
Step 5: New starting compound: o-Toluate <=> 1,2-Dihydroxy-6-methylcyclohexa-3,5-dienecarboxylate. o-Toluate + Oxygen + NADH + H+ <=> 1,2-Dihydroxy-6-methylcyclohexa-3,5-dienecarboxylate + NAD+ (R05428, EC 1.14.12.-). Catalysed by benzoate/toluate 1,2-dioxygenase subunit alpha: benA; benzoate/toluate 1,2-dioxygenase subunit beta: benB; benzoate/toluate 1,2-dioxygenase reductase component: benC.
Step 6: 1,2-Dihydroxy-6-methylcyclohexa-3,5-dienecarboxylate <=> 2,3-Dihydroxytoluene. 1,2-Dihydroxy-6-methylcyclohexa-3,5-dienecarboxylate + NAD+ <=> 2,3-Dihydroxytoluene + NADH + CO2 + H+ (R05314, EC 1.3.1.68). Catalysed by dihydroxycyclohexadiene carboxylate dehydrogenase: OZ911_14925.
Step 7: New starting compound: m-Methylbenzoate <=> 1,6-Dihydroxy-5-methylcyclohexa-2,4-dienecarboxylate. m-Methylbenzoate + NADH + Oxygen + H+ <=> 1,6-Dihydroxy-5-methylcyclohexa-2,4-dienecarboxylate + NAD+ (R05665, EC 1.14.12.-). Catalysed by benzoate/toluate 1,2-dioxygenase subunit alpha: benA; benzoate/toluate 1,2-dioxygenase subunit beta: benB; benzoate/toluate 1,2-dioxygenase reductase component: benC.
Step 8: 1,6-Dihydroxy-5-methylcyclohexa-2,4-dienecarboxylate <=> 2,3-Dihydroxytoluene. 1,6-Dihydroxy-5-methylcyclohexa-2,4-dienecarboxylate + NAD+ <=> 2,3-Dihydroxytoluene + CO2 + NADH + H+ (R05309, EC 1.3.1.-). Catalysed by dihydroxycyclohexadiene carboxylate dehydrogenase: OZ911_14925.

Siroheme biosynthesis, glutamyl-tRNA => siroheme (module M00846, complete in this genome)
Step 1: L-Glutamyl-tRNA(Glu) <=> (S)-4-Amino-5-oxopentanoate. Reaction R04109 (hemA), as in step 2 of module M00121.
Step 2: (S)-4-Amino-5-oxopentanoate <=> 5-Aminolevulinate. Reaction R02272 (hemL), as in step 3 of module M00121.
Step 3: 5-Aminolevulinate <=> Porphobilinogen. Reaction R00036 (hemB), as in step 4 of module M00121.
Step 4: Porphobilinogen <=> Hydroxymethylbilane. Reaction R00084 (hemC), as in step 5 of module M00121.
Step 5: Hydroxymethylbilane <=> Uroporphyrinogen III. Reaction R03165 (OZ911_00985), as in step 6 of module M00121.
Step 6: Uroporphyrinogen III <=> Precorrin 2. 2 S-Adenosyl-L-methionine + Uroporphyrinogen III <=> 2 S-Adenosyl-L-homocysteine + Precorrin 2 (R03194, EC 2.1.1.107). Catalysed by uroporphyrin-III C-methyltransferase / precorrin-2 dehydrogenase / sirohydrochlorin ferrochelatase: cysG (OZ911_19110); uroporphyrin-III C-methyltransferase: OZ911_00990.
Step 7: Precorrin 2 <=> Sirohydrochlorin. Precorrin 2 + NAD+ <=> Sirohydrochlorin + NADH + H+ (R03947, EC 1.3.1.76). Catalysed by uroporphyrin-III C-methyltransferase / precorrin-2 dehydrogenase / sirohydrochlorin ferrochelatase: cysG.
Step 8: Sirohydrochlorin <=> Siroheme. Siroheme + 2 H+ <=> Fe2+ + Sirohydrochlorin (R02864, EC 4.99.1.4). Catalysed by uroporphyrin-III C-methyltransferase / precorrin-2 dehydrogenase / sirohydrochlorin ferrochelatase: cysG.

PreQ1 biosynthesis, GTP => 7-Aminomethyl-7-deazaguanine (module M00988, complete in this genome)
Step 1: GTP <=> Formamidopyrimidine nucleoside triphosphate. GTP + H2O <=> Formamidopyrimidine nucleoside triphosphate (R00428, EC 3.5.4.16). Catalysed by GTP cyclohydrolase IA: folE (OZ911_06705), folE (OZ911_17870); GTP cyclohydrolase IB: folE2 (OZ911_28580).
